# Biosynthesis of secondary metabolites - Henningerozyma blattae (part 2 of 3)
KEGG pathway tbl01110
Organism: Henningerozyma blattae (Eukaryotes > Fungi > Ascomycetes > Saccharomycetes)
Genes are placed on KEGG's reference pathway by orthology. The organism may not use every step.

Further reactions
- Cycloartenol <=> 24-Methylidenecycloartanol. Cycloartenol + S-Adenosyl-L-methionine <=> 24-Methylidenecycloartanol + S-Adenosyl-L-homocysteine (R07481, EC 2.1.1.41). Catalysed by sterol 24-C-methyltransferase: TBLA0D01630.
- Obtusifoliol <=> 4alpha-Methyl-5alpha-ergosta-8,14,24(28)-trien-3beta-ol. Obtusifoliol + 3 [Reduced NADPH---hemoprotein reductase] + 3 Oxygen <=> 4alpha-Methyl-5alpha-ergosta-8,14,24(28)-trien-3beta-ol + Formate + 3 [Oxidized NADPH---hemoprotein reductase] + 4 H2O (R05731, EC 1.14.14.154). Catalysed by sterol 14alpha-demethylase: TBLA0E02810.
- 4alpha-Methyl-5alpha-ergosta-8,14,24(28)-trien-3beta-ol <=> 4alpha-Methylfecosterol. 4alpha-Methyl-5alpha-ergosta-8,14,24(28)-trien-3beta-ol + NADPH + H+ <=> 4alpha-Methylfecosterol + NADP+ (R07483, EC 1.3.1.70). Catalysed by Delta14-sterol reductase: TBLA0B08330.
- Delta7-Avenasterol <=> 5-Dehydroavenasterol. Delta7-Avenasterol + 2 Ferrocytochrome b5 + Oxygen + 2 H+ <=> 5-Dehydroavenasterol + 2 Ferricytochrome b5 + 2 H2O (R07486, EC 1.14.19.20). Catalysed by Delta7-sterol 5-desaturase: TBLA0D02520.
- OPC8-CoA <=> trans-2-Enoyl-OPC8-CoA. OPC8-CoA + FAD <=> trans-2-Enoyl-OPC8-CoA + FADH2 (R07888, EC 1.3.3.6). Catalysed by acyl-CoA oxidase: TBLA0I03240 (TBLA_0I03240).
- 3-Oxo-OPC8-CoA <=> OPC6-CoA. OPC6-CoA + Acetyl-CoA <=> CoA + 3-Oxo-OPC8-CoA (R07891, EC 2.3.1.16). Catalysed by acetyl-CoA acyltransferase 1: TBLA0E01830.
- OPC6-CoA <=> trans-2-Enoyl-OPC6-CoA. OPC6-CoA + FAD <=> trans-2-Enoyl-OPC6-CoA + FADH2 (R07892, EC 1.3.3.6). Catalysed by acyl-CoA oxidase: TBLA0I03240.
- 3-Oxo-OPC6-CoA <=> OPC4-CoA. OPC4-CoA + Acetyl-CoA <=> CoA + 3-Oxo-OPC6-CoA (R07895, EC 2.3.1.16). Catalysed by acetyl-CoA acyltransferase 1: TBLA0E01830.
- OPC4-CoA <=> trans-2-Enoyl-OPC4-CoA. OPC4-CoA + FAD <=> trans-2-Enoyl-OPC4-CoA + FADH2 (R07896, EC 1.3.3.6). Catalysed by acyl-CoA oxidase: TBLA0I03240.
- 3-Oxo-OPC4-CoA <=> (+)-7-Isojasmonic acid CoA. (+)-7-Isojasmonic acid CoA + Acetyl-CoA <=> CoA + 3-Oxo-OPC4-CoA (R07899, EC 2.3.1.16). Catalysed by acetyl-CoA acyltransferase 1: TBLA0E01830.
- 5-(5-Phospho-D-ribosylaminoformimino)-1-(5-phosphoribosyl)-imidazole-4-carboxamide <=> N-(5'-Phospho-D-1'-ribulosylformimino)-5-amino-1-(5''-phospho-D-ribosyl)-4-imidazolecarboxamide (R04640, EC 5.3.1.16). Catalysed by phosphoribosylformimino-5-aminoimidazole carboxamide ribotide isomerase: TBLA0J01530 (TBLA_0J01530).
- L-Glutamate <=> L-Glutamyl-tRNA(Glu). tRNA(Glu) + L-Glutamate + ATP <=> L-Glutamyl-tRNA(Glu) + Diphosphate + AMP (R05578, EC 6.1.1.17). Catalysed by glutamyl-tRNA synthetase: TBLA0E00190 (TBLA_0E00190), TBLA0E02180 (TBLA_0E02180).
- 4-Hydroxybenzoate + all-trans-Polyprenyl diphosphate <=> 4-Hydroxy-3-polyprenylbenzoate. all-trans-Polyprenyl diphosphate + 4-Hydroxybenzoate <=> 4-Hydroxy-3-polyprenylbenzoate + Diphosphate (R05000, EC 2.5.1.39). Catalysed by 4-hydroxybenzoate polyprenyltransferase: TBLA0F00510 (TBLA_0F00510).
- 2-Methoxy-6-all-trans-polyprenyl-1,4-benzoquinol <=> 5-Methoxy-2-methyl-3-(all-trans-polyprenyl)benzene-1,4-diol. S-Adenosyl-L-methionine + 2-Methoxy-6-all-trans-polyprenyl-1,4-benzoquinol <=> S-Adenosyl-L-homocysteine + 5-Methoxy-2-methyl-3-(all-trans-polyprenyl)benzene-1,4-diol (R09737, EC 2.1.1.201). Catalysed by 2-methoxy-6-polyprenyl-1,4-benzoquinol methylase: TBLA0D03210 (TBLA_0D03210).
- 5-Methoxy-2-methyl-3-(all-trans-polyprenyl)benzene-1,4-diol <=> 3-Demethylubiquinol. 5-Methoxy-2-methyl-3-(all-trans-polyprenyl)benzene-1,4-diol + Reduced acceptor + Oxygen <=> 3-Demethylubiquinol + Acceptor + H2O (R12067, EC 1.14.99.60). Catalysed by 3-demethoxyubiquinol 3-hydroxylase: TBLA0A02760 (TBLA_0A02760).
- D-Fructose 6-phosphate <=> D-Mannose 6-phosphate. D-Mannose 6-phosphate <=> D-Fructose 6-phosphate (R00772, EC 5.3.1.8). Catalysed by mannose-6-phosphate isomerase: TBLA0E01650 (TBLA_0E01650).
- D-Mannose 6-phosphate <=> D-Mannose 1-phosphate (R01818, EC 5.4.2.8). Catalysed by phosphomannomutase: TBLA0D02340 (TBLA_0D02340).
- D-Mannose 1-phosphate <=> GDP-mannose. GTP + D-Mannose 1-phosphate <=> Diphosphate + GDP-mannose (R00885, EC 2.7.7.13). Catalysed by mannose-1-phosphate guanylyltransferase: TBLA0A08130 (TBLA_0A08130).
- L-Methionine <=> S-Adenosyl-L-methionine. Orthophosphate + Diphosphate + S-Adenosyl-L-methionine <=> ATP + L-Methionine + H2O (R00177, EC 2.5.1.6). Catalysed by S-adenosylmethionine synthetase: TBLA0B00450 (TBLA_0B00450).
- Amylose <=> Starch (R02110, EC 2.4.1.18). Catalysed by 1,4-alpha-glucan branching enzyme: TBLA0C01380 (TBLA_0C01380).
- L-Arogenate <=> L-Phenylalanine. L-Arogenate <=> L-Phenylalanine + H2O + CO2 (R00691, EC 4.2.1.51). Catalysed by prephenate dehydratase: TBLA0A07920.
- O-Acetyl-L-serine + Hydrogen sulfide <=> L-Cysteine. O-Acetyl-L-serine + Hydrogen sulfide <=> L-Cysteine + Acetate (R00897, EC 2.5.1.47). Catalysed by cysteine synthase: TBLA0E01230 (TBLA_0E01230); O-acetylhomoserine/O-acetylserine sulfhydrylase: TBLA0C04400 (TBLA_0C04400).
- trans,trans-Farnesyl diphosphate <=> ditrans,polycis-Polyprenyl diphosphate. trans,trans-Farnesyl diphosphate + n Isopentenyl diphosphate <=> ditrans,polycis-Polyprenyl diphosphate + n Diphosphate (R05556, EC 2.5.1.87). Catalysed by ditrans,polycis-polyprenyl diphosphate synthase: TBLA0B08960 (TBLA_0B08960), TBLA0F00550 (TBLA_0F00550); dehydrodolichyl diphosphate syntase complex subunit NUS1: TBLA0A05890 (TBLA_0A05890), TBLA0F02120 (TBLA_0F02120).
- trans,trans-Farnesyl diphosphate <=> all-trans-Hexaprenyl diphosphate. trans,trans-Farnesyl diphosphate + 3 Isopentenyl diphosphate <=> all-trans-Hexaprenyl diphosphate + 3 Diphosphate (R09245, EC 2.5.1.83). Catalysed by hexaprenyl diphosphate synthase: TBLA0F00560 (TBLA_0F00560).
- trans,trans-Farnesyl diphosphate <=> S-Farnesyl protein. trans,trans-Farnesyl diphosphate + Protein-cysteine <=> S-Farnesyl protein + Diphosphate (R09844, EC 2.5.1.58). Catalysed by protein farnesyltransferase subunit beta: TBLA0B09490 (TBLA_0B09490); protein farnesyltransferase/geranylgeranyltransferase type-1 subunit alpha: TBLA0A00700 (TBLA_0A00700).
- S-Farnesyl protein <=> Protein C-terminal S-farnesyl-L-cysteine. S-Farnesyl protein + H2O <=> Protein C-terminal S-farnesyl-L-cysteine + Peptide (R09845, EC 3.4.24.84). Catalysed by STE24 endopeptidase: TBLA0F02850 (TBLA_0F02850); intramembrane prenyl-peptidase: TBLA0D03200 (TBLA_0D03200).
- Protein C-terminal S-farnesyl-L-cysteine <=> Protein C-terminal S-farnesyl-L-cysteine methyl ester. S-Adenosyl-L-methionine + Protein C-terminal S-farnesyl-L-cysteine <=> S-Adenosyl-L-homocysteine + Protein C-terminal S-farnesyl-L-cysteine methyl ester (R04496, EC 2.1.1.100). Catalysed by protein-S-isoprenylcysteine O-methyltransferase: TBLA0A06820 (TBLA_0A06820).
- Lanosterol <=> 4,4-Dimethyl-5alpha-cholesta-8,14,24-trien-3beta-ol. Lanosterol + 6 Reduced ferredoxin + 6 H+ + 3 Oxygen <=> 4,4-Dimethyl-5alpha-cholesta-8,14,24-trien-3beta-ol + Formate + 6 Oxidized ferredoxin + 4 H2O (R12323, EC 1.14.15.36). Catalysed by sterol 14alpha-demethylase: TBLA0E02810.
- Acyl-carrier protein + Malonyl-CoA <=> Malonyl-[acyl-carrier protein]. Malonyl-CoA + Acyl-carrier protein <=> CoA + Malonyl-[acyl-carrier protein] (R01626, EC 2.3.1.39). Catalysed by [acyl-carrier-protein] S-malonyltransferase: TBLA0B04030 (TBLA_0B04030).
- Acetyl-CoA <=> Malonyl-CoA. ATP + Acetyl-CoA + HCO3- <=> ADP + Orthophosphate + Malonyl-CoA (R00742, EC 6.4.1.2). Catalysed by acetyl-CoA carboxylase / biotin carboxylase 1: TBLA0G01810 (TBLA_0G01810).
- Acetaldehyde <=> Acetate. Acetaldehyde + NAD+ + H2O <=> Acetate + NADH + H+ (R00710, EC 1.2.1.3). Catalysed by aldehyde dehydrogenase (NAD+): TBLA0F01820 (TBLA_0F01820), TBLA0I00650 (TBLA_0I00650).
- Acetate <=> Acetyl-CoA. ATP + Acetate + CoA <=> AMP + Diphosphate + Acetyl-CoA (R00235, EC 6.2.1.1). Catalysed by acetyl-CoA synthetase: TBLA0E00720 (TBLA_0E00720), TBLA0H01050 (TBLA_0H01050).
- Propanoyl-CoA + Acetyl-CoA <=> 2-Methylacetoacetyl-CoA. Propanoyl-CoA + Acetyl-CoA <=> CoA + 2-Methylacetoacetyl-CoA (R00927, EC 2.3.1.16). Catalysed by acetyl-CoA acyltransferase 1: TBLA0E01830.
- Very-long-chain acyl-CoA + Malonyl-CoA <=> Very-long-chain 3-oxoacyl-CoA. Very-long-chain acyl-CoA + Malonyl-CoA <=> Very-long-chain 3-oxoacyl-CoA + CO2 + CoA (R10825, EC 2.3.1.199). Catalysed by fatty acid elongase 2: TBLA0J01230 (TBLA_0J01230); fatty acid elongase 3: TBLA0I02760 (TBLA_0I02760).
- Malonyl-CoA <=> Dodecanoyl-[acyl-carrier protein]. Malonyl-CoA + Acetyl-CoA <=> Dodecanoyl-[acyl-carrier protein] (R11671). Catalysed by 3-oxoacyl-[acyl-carrier protein] reductase: TBLA0G01850 (TBLA_0G01850); [acyl-carrier-protein] S-malonyltransferase: TBLA0B04030.
- 4-Hydroxybenzoate + all-trans-Nonaprenyl diphosphate <=> 3-Nonaprenyl-4-hydroxybenzoate. all-trans-Nonaprenyl diphosphate + 4-Hydroxybenzoate <=> Diphosphate + 3-Nonaprenyl-4-hydroxybenzoate (R07273, EC 2.5.1.39). Catalysed by 4-hydroxybenzoate polyprenyltransferase: TBLA0F00510.
- L-Phenylalanine <=> Phenylpyruvate. L-Phenylalanine + Pyruvate <=> Phenylpyruvate + L-Alanine (R00692, EC 2.6.1.58). Catalysed by aromatic amino acid aminotransferase II: TBLA0B00990.
- L-Aspartate <=> Oxaloacetate. L-Aspartate + 2-Oxoglutarate <=> Oxaloacetate + L-Glutamate (R00355, EC 2.6.1.1). Catalysed by aspartate aminotransferase, cytoplasmic: TBLA0B09330; aspartate aminotransferase, mitochondrial: TBLA0I01180.
- Oxaloacetate <=> Phosphoenolpyruvate. ATP + Oxaloacetate <=> ADP + Phosphoenolpyruvate + CO2 (R00341, EC 4.1.1.49). Catalysed by phosphoenolpyruvate carboxykinase (ATP): TBLA0E01700 (TBLA_0E01700).
- Pyruvate <=> Phosphoenolpyruvate. ATP + Pyruvate <=> ADP + Phosphoenolpyruvate (R00200, EC 2.7.1.40). Catalysed by pyruvate kinase: TBLA0A04510 (TBLA_0A04510).
- Pyruvate <=> Acetyl-CoA. Pyruvate + CoA + NAD+ <=> Acetyl-CoA + CO2 + NADH + H+ (R00209, EC 1.2.1.104). Catalysed by pyruvate dehydrogenase E1 component subunit alpha: TBLA0F03900 (TBLA_0F03900); pyruvate dehydrogenase E1 component subunit beta: TBLA0A10000 (TBLA_0A10000); dihydrolipoyl dehydrogenase: TBLA0D02570; pyruvate dehydrogenase E2 component (dihydrolipoyllysine-residue acetyltransferase): TBLA0G02660 (TBLA_0G02660).
- L-Tyrosine <=> 3-(4-Hydroxyphenyl)pyruvate. L-Tyrosine + 2-Oxoglutarate <=> 3-(4-Hydroxyphenyl)pyruvate + L-Glutamate (R00734, EC 2.6.1.1). Catalysed by aromatic amino acid aminotransferase II: TBLA0B00990; aspartate aminotransferase, cytoplasmic: TBLA0B09330; aspartate aminotransferase, mitochondrial: TBLA0I01180.
- L-Tyrosine <=> 3-(4-Hydroxyphenyl)pyruvate. L-Tyrosine + Pyruvate <=> 3-(4-Hydroxyphenyl)pyruvate + L-Alanine (R09254, EC 2.6.1.58). Catalysed by aromatic amino acid aminotransferase II: TBLA0B00990.
- Geranylgeranyl diphosphate <=> all-trans-Hexaprenyl diphosphate. Geranylgeranyl diphosphate + 2 Isopentenyl diphosphate <=> all-trans-Hexaprenyl diphosphate + 2 Diphosphate (R09246, EC 2.5.1.82). Catalysed by hexaprenyl diphosphate synthase: TBLA0F00560.
- Dimethylallyl diphosphate <=> tRNA containing 6-isopentenyladenosine. Dimethylallyl diphosphate + tRNA adenine <=> Diphosphate + tRNA containing 6-isopentenyladenosine (R01122, EC 2.5.1.75). Catalysed by tRNA dimethylallyltransferase: TBLA0D01140 (TBLA_0D01140).
- Menaquinone <=> Menaquinol. Menaquinone + H+ + NADH <=> Menaquinol + NAD+ (R02964, EC 1.6.5.2). Catalysed by NAD(P)H dehydrogenase (quinone): TBLA0F04280 (TBLA_0F04280); NAD(P)H dehydrogenase (quinone): TBLA0C00700 (TBLA_0C00700), TBLA0G03100 (TBLA_0G03100).
- Phylloquinol <=> Phylloquinone. Phylloquinone + NADH + H+ <=> Phylloquinol + NAD+ (R03816, EC 1.6.5.2). Catalysed by NAD(P)H dehydrogenase (quinone): TBLA0F04280; NAD(P)H dehydrogenase (quinone): TBLA0C00700, TBLA0G03100.
- 2-Oxoglutarate <=> (R)-2-Hydroxybutane-1,2,4-tricarboxylate. Acetyl-CoA + H2O + 2-Oxoglutarate <=> (R)-2-Hydroxybutane-1,2,4-tricarboxylate + CoA (R00271, EC 2.3.3.14). Catalysed by homocitrate synthase: TBLA0A05940 (TBLA_0A05940).
- (R)-2-Hydroxybutane-1,2,4-tricarboxylate <=> (Z)-But-1-ene-1,2,4-tricarboxylate. (R)-2-Hydroxybutane-1,2,4-tricarboxylate <=> (Z)-But-1-ene-1,2,4-tricarboxylate + H2O (R03444, EC 4.2.1.-). Catalysed by homoaconitase: TBLA0J00580 (TBLA_0J00580).
- 2-Oxoglutarate <=> Succinyl-CoA. 2-Oxoglutarate + CoA + NAD+ <=> Succinyl-CoA + CO2 + NADH + H+ (R08549, EC 1.2.1.105). Catalysed by 2-oxoglutarate dehydrogenase E1 component: TBLA0E03770 (TBLA_0E03770); dihydrolipoyl dehydrogenase: TBLA0D02570; 2-oxoglutarate dehydrogenase E2 component (dihydrolipoamide succinyltransferase): TBLA0H01250 (TBLA_0H01250).
- L-Glutamate <=> L-Glutamyl 5-phosphate. ATP + L-Glutamate <=> ADP + L-Glutamyl 5-phosphate (R00239, EC 2.7.2.11). Catalysed by glutamate 5-kinase: TBLA0A02920 (TBLA_0A02920).
- L-Glutamate <=> N-Acetyl-L-glutamate. Acetyl-CoA + L-Glutamate <=> CoA + N-Acetyl-L-glutamate (R00259, EC 2.3.1.1). Catalysed by amino-acid N-acetyltransferase: TBLA0C02700 (TBLA_0C02700); glutamate N-acetyltransferase / amino-acid N-acetyltransferase: TBLA0C00780 (TBLA_0C00780).
- Uroporphyrinogen I <=> Coproporphyrinogen I. Uroporphyrinogen I <=> Coproporphyrinogen I + 4 CO2 (R04972, EC 4.1.1.37). Catalysed by uroporphyrinogen decarboxylase: TBLA0G03210.
- Coproporphyrinogen III <=> Coproporphyrin III. Coproporphyrinogen III + 3 Oxygen <=> Coproporphyrin III + 3 Hydrogen peroxide (R04178, EC 1.3.3.15). Catalysed by protoporphyrinogen/coproporphyrinogen III oxidase: TBLA0D04450, TBLA0J01690.
- Heme <=> Heme O. Heme + H2O + trans,trans-Farnesyl diphosphate <=> Heme O + Diphosphate (R07411, EC 2.5.1.141). Catalysed by heme o synthase: TBLA0D01220 (TBLA_0D01220).
- Heme O <=> Heme A. Heme O + H2O + 2 Acceptor <=> Heme A + 2 Reduced acceptor (R07412, EC 1.17.99.9). Catalysed by heme a synthase: TBLA0A08680 (TBLA_0A08680).
- 3-Phospho-D-glycerate <=> 3-Phospho-D-glyceroyl phosphate. ATP + 3-Phospho-D-glycerate <=> ADP + 3-Phospho-D-glyceroyl phosphate (R01512, EC 2.7.2.3). Catalysed by phosphoglycerate kinase: TBLA0D04360 (TBLA_0D04360).
- 3-Phospho-D-glycerate <=> 3-Phosphonooxypyruvate. 3-Phospho-D-glycerate + NAD+ <=> 3-Phosphonooxypyruvate + NADH + H+ (R01513, EC 1.1.1.95). Catalysed by D-3-phosphoglycerate dehydrogenase / 2-oxoglutarate reductase: TBLA0F01940 (TBLA_0F01940).
- L-Serine <=> Pyruvate. L-Serine <=> Pyruvate + Ammonia (R00220, EC 4.3.1.17, 4.3.1.19). Catalysed by threonine dehydratase: TBLA0C05070 (TBLA_0C05070); L-serine/L-threonine ammonia-lyase: TBLA0A04920 (TBLA_0A04920).
- L-Serine <=> O-Phospho-L-serine. O-Phospho-L-serine + H2O <=> L-Serine + Orthophosphate (R00582, EC 3.1.3.3). Catalysed by phosphoserine phosphatase: TBLA0B07560 (TBLA_0B07560).
- O-Phospho-L-serine <=> 3-Phosphonooxypyruvate. O-Phospho-L-serine + 2-Oxoglutarate <=> 3-Phosphonooxypyruvate + L-Glutamate (R04173, EC 2.6.1.52). Catalysed by phosphoserine aminotransferase: TBLA0A09770 (TBLA_0A09770).
- L-Serine <=> L-Cysteine. L-Serine + Hydrogen sulfide <=> L-Cysteine + H2O (R00891, EC 4.2.1.22). Catalysed by cystathionine beta-synthase: TBLA0E01580 (TBLA_0E01580).
- L-Serine <=> L-Cystathionine. L-Serine + L-Homocysteine <=> L-Cystathionine + H2O (R01290, EC 4.2.1.22). Catalysed by cystathionine beta-synthase: TBLA0E01580.
- L-Cystathionine <=> L-Cysteine. L-Cystathionine + H2O <=> L-Cysteine + Ammonia + 2-Oxobutanoate (R01001, EC 4.4.1.1). Catalysed by cystathionine gamma-lyase: TBLA0E02240 (TBLA_0E02240).
- 2-Oxo-5-methylthiopentanoic acid <=> Homomethionine. 2-Oxo-5-methylthiopentanoic acid + L-Amino acid <=> Homomethionine + 2-Oxo acid (R08622, EC 2.6.1.-). Catalysed by branched-chain amino acid aminotransferase: TBLA0A10720, TBLA0E05010.
- L-Homocysteine <=> L-Methionine. 5-Methyltetrahydropteroyltri-L-glutamate + L-Homocysteine <=> Tetrahydropteroyltri-L-glutamate + L-Methionine (R04405, EC 2.1.1.14). Catalysed by 5-methyltetrahydropteroyltriglutamate--homocysteine methyltransferase: TBLA0I00500 (TBLA_0I00500).
- L-Homocysteine <=> L-Methionine. S-Methyl-L-methionine + L-Homocysteine <=> 2 L-Methionine (R11063, EC 2.1.1.10). Catalysed by homocysteine S-methyltransferase: TBLA0B03260 (TBLA_0B03260).
- 2-Phospho-D-glycerate <=> Phosphoenolpyruvate. 2-Phospho-D-glycerate <=> Phosphoenolpyruvate + H2O (R00658, EC 4.2.1.11). Catalysed by enolase 1/2/3: TBLA0C06650 (TBLA_0C06650), TBLA0E01540 (TBLA_0E01540).
- 2-Phospho-D-glycerate <=> 3-Phospho-D-glycerate (R01518, EC 5.4.2.11). Catalysed by 2,3-bisphosphoglycerate-dependent phosphoglycerate mutase: TBLA0C03010 (TBLA_0C03010), TBLA0G00870 (TBLA_0G00870).
- Ammonia <=> L-Glutamine. L-Glutamine + H2O <=> L-Glutamate + Ammonia (R00256, EC 6.3.5.5). Catalysed by carbamoyl-phosphate synthase large subunit: TBLA0F02800; carbamoyl-phosphate synthase small subunit: TBLA0D00820; carbamoyl-phosphate synthase / aspartate carbamoyltransferase: TBLA0B07830.
- L-Proline <=> (S)-1-Pyrroline-5-carboxylate. L-Proline + NAD+ <=> (S)-1-Pyrroline-5-carboxylate + NADH + H+ (R01248, EC 1.5.1.2). Catalysed by pyrroline-5-carboxylate reductase: TBLA0F02890 (TBLA_0F02890).
- L-Proline <=> (S)-1-Pyrroline-5-carboxylate. L-Proline + NADP+ <=> (S)-1-Pyrroline-5-carboxylate + NADPH + H+ (R01251, EC 1.5.1.2). Catalysed by pyrroline-5-carboxylate reductase: TBLA0F02890.
- L-Proline <=> (S)-1-Pyrroline-5-carboxylate. L-Proline + Quinone <=> (S)-1-Pyrroline-5-carboxylate + Hydroquinone (R01253, EC 1.5.5.2). Catalysed by proline dehydrogenase: TBLA0H01140 (TBLA_0H01140).
- ATP + Glycerol <=> ADP + sn-Glycerol 3-phosphate (R00847, EC 2.7.1.30). Catalysed by glycerol kinase: TBLA0E01350 (TBLA_0E01350).
- Links sn-Glycerol 3-phosphate and Glycerol. sn-Glycerol 3-phosphate + H2O <=> Glycerol + Orthophosphate (R00841, EC 3.1.3.21). Catalysed by glycerol-1-phosphatase: TBLA0J01410 (TBLA_0J01410).
- ATP + Glycerone <=> ADP + Glycerone phosphate (R01011, EC 2.7.1.29). Catalysed by triose/dihydroxyacetone kinase / FAD-AMP lyase (cyclizing): TBLA0B06340 (TBLA_0B06340).
- ADP <=> ATP. ATP + H2O <=> ADP + Orthophosphate (R00086, EC 3.6.1.5). Catalysed by Golgi apyrase: TBLA0A01060 (TBLA_0A01060).
- Links 1-Acylglycerol and Glycerol. 1-Acylglycerol + H2O <=> Glycerol + Fatty acid (R01351, EC 3.1.1.23). Catalysed by acylglycerol lipase: TBLA0B05550 (TBLA_0B05550).
- Links D-Glyceraldehyde and D-Glycerate. D-Glyceraldehyde + NAD+ + H2O <=> D-Glycerate + NADH + H+ (R01752, EC 1.2.1.3). Catalysed by aldehyde dehydrogenase (NAD+): TBLA0F01820, TBLA0I00650.
- Links Glycerol and Glycerone. Glycerol + NADP+ <=> Glycerone + NADPH + H+ (R01039, EC 1.1.1.156). Catalysed by glycerol 2-dehydrogenase (NADP+): TBLA0A02835 (TBLA_0A02835), TBLA0A06510 (TBLA_0A06510).
- Links Triacylglycerol and 1,2-Diacyl-sn-glycerol. Triacylglycerol + H2O <=> 1,2-Diacyl-sn-glycerol + Fatty acid (R02250, EC 3.1.1.3). Catalysed by triacylglycerol lipase: TBLA0A05640 (TBLA_0A05640); TAG lipase / steryl ester hydrolase / phospholipase A2 / LPA acyltransferase: TBLA0A09160 (TBLA_0A09160), TBLA0I01620 (TBLA_0I01620); TAG lipase / lysophosphatidylethanolamine acyltransferase: TBLA0C07180 (TBLA_0C07180); lipase ATG15: TBLA0I02380 (TBLA_0I02380).
- 1,2-Diacyl-sn-glycerol <=> Phosphatidate. Phosphatidate + H2O <=> 1,2-Diacyl-sn-glycerol + Orthophosphate (R02239, EC 3.1.3.4). Catalysed by phosphatidate phosphatase LPIN: TBLA0B07260 (TBLA_0B07260); diacylglycerol diphosphate phosphatase / phosphatidate phosphatase: TBLA0A05220 (TBLA_0A05220), TBLA0A10240 (TBLA_0A10240), TBLA0C03190 (TBLA_0C03190).
- CDP-diacylglycerol <=> Phosphatidylserine. CDP-diacylglycerol + L-Serine <=> CMP + Phosphatidylserine (R01800, EC 2.7.8.8). Catalysed by CDP-diacylglycerol---serine O-phosphatidyltransferase: TBLA0C04860 (TBLA_0C04860), TBLA0I03230 (TBLA_0I03230).
- Phosphatidylserine <=> Phosphatidylethanolamine. Phosphatidylserine <=> Phosphatidylethanolamine + CO2 (R02055, EC 4.1.1.65). Catalysed by phosphatidylserine decarboxylase: TBLA0B00850 (TBLA_0B00850), TBLA0D00180 (TBLA_0D00180), TBLA0H02200 (TBLA_0H02200).
- Phosphatidylethanolamine <=> Phosphatidate. Phosphatidylethanolamine + H2O <=> Ethanolamine + Phosphatidate (R02051, EC 3.1.4.4). Catalysed by phospholipase D1/2: TBLA0H02990 (TBLA_0H02990).
- Phosphatidate <=> CDP-diacylglycerol. CTP + Phosphatidate <=> Diphosphate + CDP-diacylglycerol (R01799, EC 2.7.7.41). Catalysed by phosphatidate cytidylyltransferase: TBLA0G02890 (TBLA_0G02890).
- Phosphatidylcholine <=> Phosphatidate. Phosphatidylcholine + H2O <=> Phosphatidate + Choline (R01310, EC 3.1.4.4). Catalysed by phospholipase D1/2: TBLA0H02990.
- Phosphatidate <=> 1-Acyl-sn-glycerol 3-phosphate. Phosphatidate + CoA <=> 1-Acyl-sn-glycerol 3-phosphate + Acyl-CoA (R02241, EC 2.3.1.51). Catalysed by lysophosphatidate acyltransferase: TBLA0A08150 (TBLA_0A08150); lysophospholipid acyltransferase: TBLA0A09670 (TBLA_0A09670); TAG lipase / steryl ester hydrolase / phospholipase A2 / LPA acyltransferase: TBLA0A09160, TBLA0I01620; 1-acylglycerol-3-phosphate O-acyltransferase: TBLA0C05320 (TBLA_0C05320).
- Links 1,2-Diacyl-sn-glycerol and Triacylglycerol. Phospholipid + 1,2-Diacyl-sn-glycerol <=> Lysophospholipid + Triacylglycerol (R05333, EC 2.3.1.158). Catalysed by phospholipid:diacylglycerol acyltransferase: TBLA0A02430 (TBLA_0A02430).
- 1,2-Diacyl-sn-glycerol <=> Phosphatidate. CTP + 1,2-Diacyl-sn-glycerol <=> CDP + Phosphatidate (R09944, EC 2.7.1.174). Catalysed by diacylglycerol kinase (CTP): TBLA0B02820 (TBLA_0B02820), TBLA0D00720 (TBLA_0D00720).
- Phosphatidylcholine <=> (9Z,12Z,15Z)-Octadecatrienoic acid. Phosphatidylcholine + H2O <=> 1-Acyl-sn-glycero-3-phosphocholine + (9Z,12Z,15Z)-Octadecatrienoic acid (R07859, EC 3.1.1.4). Catalysed by TAG lipase / steryl ester hydrolase / phospholipase A2 / LPA acyltransferase: TBLA0A09160, TBLA0I01620.
- Phosphatidylethanolamine <=> Phosphatidyl-N-methylethanolamine. S-Adenosyl-L-methionine + Phosphatidylethanolamine <=> S-Adenosyl-L-homocysteine + Phosphatidyl-N-methylethanolamine (R02056, EC 2.1.1.17). Catalysed by phosphatidylethanolamine/phosphatidyl-N-methylethanolamine N-methyltransferase: TBLA0D03630 (TBLA_0D03630); phosphatidylethanolamine N-methyltransferase: TBLA0B09830 (TBLA_0B09830).
- Phosphatidyl-N-methylethanolamine <=> Phosphatidyl-N-dimethylethanolamine. S-Adenosyl-L-methionine + Phosphatidyl-N-methylethanolamine <=> S-Adenosyl-L-homocysteine + Phosphatidyl-N-dimethylethanolamine (R03424, EC 2.1.1.71). Catalysed by phosphatidylethanolamine/phosphatidyl-N-methylethanolamine N-methyltransferase: TBLA0D03630.
- Phosphatidyl-N-dimethylethanolamine <=> Phosphatidylcholine. S-Adenosyl-L-methionine + Phosphatidyl-N-dimethylethanolamine <=> S-Adenosyl-L-homocysteine + Phosphatidylcholine (R01320, EC 2.1.1.71). Catalysed by phosphatidylethanolamine/phosphatidyl-N-methylethanolamine N-methyltransferase: TBLA0D03630.
- ADP <=> ATP. ATP + NDP <=> ADP + Nucleoside triphosphate (R00331, EC 2.7.4.6). Catalysed by nucleoside-diphosphate kinase: TBLA0A00840 (TBLA_0A00840).
- L-Ornithine <=> L-Glutamate 5-semialdehyde. L-Ornithine + 2-Oxoglutarate <=> L-Glutamate 5-semialdehyde + L-Glutamate (R00667, EC 2.6.1.13). Catalysed by ornithine--oxo-acid transaminase: TBLA0G02160 (TBLA_0G02160).
- L-Glutamate 5-semialdehyde <=> L-Glutamyl 5-phosphate. L-Glutamate 5-semialdehyde + Orthophosphate + NADP+ <=> L-Glutamyl 5-phosphate + NADPH + H+ (R03313, EC 1.2.1.41). Catalysed by glutamate-5-semialdehyde dehydrogenase: TBLA0E02380 (TBLA_0E02380).
- L-Ornithine <=> Putrescine. L-Ornithine <=> Putrescine + CO2 (R00670, EC 4.1.1.17). Catalysed by ornithine decarboxylase: TBLA0F01240 (TBLA_0F01240).
- S-Adenosylmethioninamine + Putrescine <=> Spermidine. S-Adenosylmethioninamine + Putrescine <=> 5'-Methylthioadenosine + Spermidine (R01920, EC 2.5.1.16). Catalysed by spermidine synthase: TBLA0H01540 (TBLA_0H01540).
- sn-Glycerol 3-phosphate <=> Glycerone phosphate. sn-Glycerol 3-phosphate + NAD+ <=> Glycerone phosphate + NADH + H+ (R00842, EC 1.1.1.8). Catalysed by glycerol-3-phosphate dehydrogenase (NAD+): TBLA0B01610 (TBLA_0B01610), TBLA0F00800 (TBLA_0F00800).
- sn-Glycerol 3-phosphate <=> Glycerone phosphate. sn-Glycerol 3-phosphate + FAD <=> Glycerone phosphate + FADH2 (R00848, EC 1.1.5.3). Catalysed by glycerol-3-phosphate dehydrogenase: TBLA0E01750 (TBLA_0E01750).
- sn-Glycerol 3-phosphate <=> 1-Acyl-sn-glycerol 3-phosphate. sn-Glycerol 3-phosphate + Acyl-CoA <=> 1-Acyl-sn-glycerol 3-phosphate + CoA (R00851, EC 2.3.1.15). Catalysed by glycerol-3-phosphate O-acyltransferase / dihydroxyacetone phosphate acyltransferase: TBLA0C04170 (TBLA_0C04170), TBLA0J00910 (TBLA_0J00910).
- D-Ribulose 5-phosphate <=> D-Xylulose 5-phosphate (R01529, EC 5.1.3.1). Catalysed by ribulose-phosphate 3-epimerase: TBLA0B07780 (TBLA_0B07780).
- 4-Hydroxy-3-polyprenylbenzoate <=> 3,4-Dihydroxy-5-polyprenylbenzoate. 4-Hydroxy-3-polyprenylbenzoate + 2 Reduced [2Fe-2S] ferredoxin + Oxygen + 2 H+ <=> 3,4-Dihydroxy-5-polyprenylbenzoate + 2 Oxidized [2Fe-2S] ferredoxin + H2O (R08770, EC 1.14.15.45). Catalysed by 4-hydroxy-3-polyprenylbenzoate 5-hydroxylase / 2-methoxy-6-polyprenylphenol 4-hydroxylase: TBLA0A05650 (TBLA_0A05650).
- 3,4-Dihydroxy-5-polyprenylbenzoate <=> 3-Methoxy-4-hydroxy-5-polyprenylbenzoate. 3,4-Dihydroxy-5-polyprenylbenzoate + S-Adenosyl-L-methionine <=> 3-Methoxy-4-hydroxy-5-polyprenylbenzoate + S-Adenosyl-L-homocysteine (R08771, EC 2.1.1.114). Catalysed by polyprenyldihydroxybenzoate methyltransferase / 3-demethylubiquinol 3-O-methyltransferase: TBLA0B02330 (TBLA_0B02330).
- 3-Methoxy-4-hydroxy-5-polyprenylbenzoate <=> 2-Polyprenyl-6-methoxyphenol. 3-Methoxy-4-hydroxy-5-polyprenylbenzoate <=> 2-Polyprenyl-6-methoxyphenol + CO2 (R08772, EC 4.1.1.130). Catalysed by 4-hydroxy-3-methoxy-5-polyprenylbenzoate decarboxylase: TBLA0H00770 (TBLA_0H00770).
